CL_bin_12_pep (JianfengLiu1/Biohydrogen_GEMs_iMeta): Methionine Metabolism
Organism: an organism or community that the file does not name
5 reactions and 5 genes.
The model file names no subsystems; reactions are grouped by the subsystem or pathway that their identifiers have in BiGG, VMH, KEGG or MetaCyc, so a group may be only a fragment of its pathway.

1. Homoserine O-succinyltransferase (HSST), EC 2.3.1.46
   L-Homoserine + Succinyl-CoA → Coenzyme A + O-Succinyl-L-homoserine  (cytosol)
   Genes: CL_bin_12_GM000748
   Rhea 22008, 22009; KEGG R01777; MetaNetX MNXR100741

2. O succinylhomoserine lyase  H2S (SHSL2), EC 2.5.1.-, 2.5.1.48
   Hydrogen sulfide + O-Succinyl-L-homoserine ⇌ L-Homocysteine + Succinate + H+  (cytosol)
   Rhea 27826, 27827; KEGG R01288; MetaNetX MNXR104382

3. Homocysteine S-methyltransferase (HCYSMT), EC 2.1.1.10
   S-Adenosyl-L-methionine + L-Homocysteine → S-Adenosyl-L-homocysteine + H+ + L-Methionine  (cytosol)
   Genes: CL_bin_12_GM001366
   Rhea 21820, 21821; KEGG R00650; MetaNetX MNXR100577

4. Cytosine 5 methyltransferase (CYTOM), EC 2.1.1.37
   S-Adenosyl-L-methionine + Cytosine ⇌ 5-Methylcytosine + S-Adenosyl-L-homocysteine + H+  (cytosol)
   Genes: CL_bin_12_GM000838
   MetaNetX MNXR97062

5. Methionine adenosyltransferase (METAT), EC 2.5.1.6
   ATP + H2O + L-Methionine → S-Adenosyl-L-methionine + Phosphate + Diphosphate  (cytosol)
   Genes: CL_bin_12_GM001485 or CL_bin_12_GM001486
   Rhea 21080, 21081; KEGG R00177; MetaNetX MNXR101407

Genes: CL_bin_12_GM000838, CL_bin_12_GM001366, CL_bin_12_GM000748, CL_bin_12_GM001485, CL_bin_12_GM001486